Pathway: O-Antigen nucleotide sugar biosynthesis - Paenibacillus polymyxa E681
KEGG pathway ppy00541
Organism: Paenibacillus polymyxa E681 (Prokaryotes > Bacteria > Bacilli > Paenibacillus)
Genes are placed on KEGG's reference pathway by orthology. The organism may not use every step.
Class: Metabolism > Glycan biosynthesis and metabolism

The O-antigen is a repetitive glycan polymer with a repeat unit of two to six sugar residues, and comprises the outermost and immunogenic domain of the lipopolysaccharide (map00540). Most of the sugar residues are derived from nucleotide sugars and the genes for their biosynthesis seem to be well conserved among Gram-negative bacterial species. They include UDP-sugars synthesized from Glc-1P via UDP-Glc or from GlcNAc-1P via UDP-GlcNAc, GDP-sugars synthesized from Fru-6P via GDP-Man, and dTDP-sugars and CDP-sugars synthesized from Glc-1P via dTDP-Glc and CDP-Glc, respectively. CMP-sugars are also synthesized from UDP-GlcNAc. The O-antigen nucleotide sugar biosynthesis genes often form gene clusters with glycosyltransferase genes and other processing genes such as for translocation and polymerization.

dTDP-L-Rha biosynthesis, Glc-1P => dTDP-L-Rha (module M00793, complete in this genome):
Step 1: D-Glucose 1-phosphate => dTDP-glucose. dTTP + D-Glucose 1-phosphate <=> Diphosphate + dTDP-glucose (R02328, EC 2.7.7.24). Catalysed by glucose-1-phosphate thymidylyltransferase: PPE_03838, PPE_04331.
Step 2: dTDP-glucose => dTDP-4-oxo-6-deoxy-D-glucose. dTDP-glucose <=> dTDP-4-oxo-6-deoxy-D-glucose + H2O (R06513, EC 4.2.1.46). Catalysed by dTDP-glucose 4,6-dehydratase: PPE_04327.
Step 3: dTDP-4-oxo-6-deoxy-D-glucose <=> dTDP-4-dehydro-beta-L-rhamnose (R06514, EC 5.1.3.13). Catalysed by dTDP-4-dehydrorhamnose 3,5-epimerase: PPE_04328.
Step 4: dTDP-4-dehydro-beta-L-rhamnose => dTDP-L-rhamnose. dTDP-L-rhamnose + NADP+ <=> dTDP-4-dehydro-beta-L-rhamnose + NADPH + H+ (R02777, EC 1.1.1.133). Catalysed by dTDP-4-dehydrorhamnose reductase: PPE_03827, PPE_04326.

GDP-L-Fuc biosynthesis, GDP-Man => GDP-L-Fuc (module M01016, complete in this genome):
Step 1: GDP-mannose => GDP-4-dehydro-6-deoxy-D-mannose. GDP-mannose <=> GDP-4-dehydro-6-deoxy-D-mannose + H2O (R00888, EC 4.2.1.47). Catalysed by GDPmannose 4,6-dehydratase: PPE_01144.
Step 2: GDP-4-dehydro-6-deoxy-D-mannose => GDP-L-fucose. GDP-L-fucose + NADP+ <=> GDP-4-dehydro-6-deoxy-D-mannose + NADPH + H+ (R05692, EC 1.1.1.271). Catalysed by GDP-L-fucose synthase: PPE_01143.

Further reactions:
* UDP-glucose => UDP-glucuronate. UDP-glucose + H2O + 2 NAD+ <=> UDP-glucuronate + 2 NADH + 2 H+ (R00286, EC 1.1.1.22). Catalysed by UDPglucose 6-dehydrogenase: PPE_01134, PPE_01150.
* UDP-N-acetyl-alpha-D-glucosamine => UDP-N-acetyl-2-amino-2-deoxy-D-glucuronate. UDP-N-acetyl-alpha-D-glucosamine + 2 NAD+ + H2O <=> UDP-N-acetyl-2-amino-2-deoxy-D-glucuronate + 2 NADH + 2 H+ (R00421, EC 1.1.1.136). Catalysed by UDP-N-acetyl-D-glucosamine dehydrogenase: PPE_03756.
* UDP-N,N'-diacetylbacillosamine => 2,4-Diacetamido-2,4,6-trideoxy-D-mannopyranose. UDP-N,N'-diacetylbacillosamine + H2O <=> UDP + 2,4-Diacetamido-2,4,6-trideoxy-D-mannopyranose (R10187, EC 3.2.1.184). Catalysed by GDP/UDP-N,N'-diacetylbacillosamine 2-epimerase (hydrolysing): PPE_04400.
* UDP-N-acetyl-alpha-D-glucosamine <=> UDP-N-acetyl-D-mannosamine (R00420, EC 5.1.3.14). Catalysed by UDP-N-acetylglucosamine 2-epimerase (non-hydrolysing): PPE_03829, PPE_04463.
* D-Mannose 1-phosphate <=> GDP-mannose. GTP + D-Mannose 1-phosphate <=> Diphosphate + GDP-mannose (R00885, EC 2.7.7.13). Catalysed by mannose-1-phosphate guanylyltransferase: PPE_01135, PPE_02199, PPE_03721.
* D-Glucose 1-phosphate <=> UDP-glucose. UTP + D-Glucose 1-phosphate <=> Diphosphate + UDP-glucose (R00289, EC 2.7.7.9). Catalysed by UTP--glucose-1-phosphate uridylyltransferase: PPE_00325, PPE_01123, PPE_04339.
* N-Acetyl-alpha-D-glucosamine 1-phosphate => UDP-N-acetyl-alpha-D-glucosamine. UTP + N-Acetyl-alpha-D-glucosamine 1-phosphate <=> Diphosphate + UDP-N-acetyl-alpha-D-glucosamine (R00416, EC 2.7.7.23). Catalysed by bifunctional UDP-N-acetylglucosamine pyrophosphorylase / glucosamine-1-phosphate N-acetyltransferase: glmU (PPE_00036).

Compounds on the reference map, across all species:
UDP-glucose; UDP-N-acetyl-alpha-D-glucosamine; UDP-alpha-D-galactose; D-Fructose 6-phosphate; GDP-mannose; D-Glucose 1-phosphate; CMP-N-acetylneuraminate; UDP-glucuronate; UDP-N-acetyl-D-galactosamine; N-Acetylneuraminate; D-Mannose 6-phosphate; GDP-L-fucose; CDP-glucose; UDP-D-galacturonate; D-Mannose 1-phosphate; N-Acetyl-D-mannosamine; dTDP-4-dehydro-beta-L-rhamnose; dTDP-glucose; UDP-N-acetyl-D-mannosamine; CDP-4-dehydro-6-deoxy-D-glucose; GDP-4-dehydro-6-deoxy-D-mannose; CDP-abequose; UDP-L-iduronate; GDP-6-deoxy-D-talose; GDP-6-deoxy-D-mannose; dTDP-6-deoxy-beta-L-talose; dTDP-L-rhamnose; CDP-3,6-dideoxy-D-glucose; CDP-3,6-dideoxy-D-mannose; UDP-alpha-D-galactofuranose; dTDP-4-amino-4,6-dideoxy-D-glucose; CDP-4-dehydro-3,6-dideoxy-D-glucose; dTDP-4-amino-4,6-dideoxy-D-galactose; N-Acetyl-alpha-D-glucosamine 1-phosphate; UDP-N-acetyl-2-amino-2-deoxy-D-glucuronate; UDP-2-acetamido-4-dehydro-2,6-dideoxyglucose; UDP-2-acetamido-4-amino-2,4,6-trideoxy-alpha-D-glucose; dTDP-4-acetamido-4,6-dideoxy-D-glucose; UDP-N-acetyl-D-mannosaminouronate; dTDP-D-fucose; dTDP-4-oxo-6-deoxy-D-glucose; dTDP-3-oxo-6-deoxy-D-glucose; dTDP-3-amino-3,6-dideoxy-D-glucose; UDP-N-acetyl-D-galactosaminuronic acid; CDP-4-dehydro-3,6-dideoxy-D-glucose epimer; CDP-ascarylose; UDP-2,3-diacetamido-2,3-dideoxy-alpha-D-glucuronate; UDP-2,3-diacetamido-2,3-dideoxy-alpha-D-mannuronate; UDP-2-acetamido-2,6-dideoxy-beta-L-arabino-hexos-4-ulose; dTDP-3-amino-3,6-dideoxy-alpha-D-galactopyranose; dTDP-3-dehydro-6-deoxy-alpha-D-galactopyranose; UDP-4-amino-4,6-dideoxy-N-acetyl-beta-L-altrosamine; UDP-2,4-bis(acetamido)-2,4,6-trideoxy-beta-L-altropyranose; 2,4-Bis(acetamido)-2,4,6-trideoxy-beta-L-altropyranose; Pseudaminic acid; CMP-pseudaminic acid; dTDP-3-acetamido-3,6-dideoxy-alpha-D-galactopyranose; UDP-2-acetamido-3-amino-2,3-dideoxy-alpha-D-glucuronate; UDP-2-acetamido-2-deoxy-alpha-D-ribo-hex-3-uluronate; dTDP-4-acetamido-4,6-dideoxy-alpha-D-galactose; GDP-4-dehydro-3,6-dideoxy-alpha-D-mannose; GDP-beta-L-colitose; GDP-4-amino-4,6-dideoxy-alpha-D-mannose; GDP-4-acetamido-4,6-dideoxy-alpha-D-mannose; dTDP-alpha-D-fucofuranose; UDP-2-acetamido-2,6-dideoxy-beta-L-talose; UDP-2-acetamido-2,6-dideoxy-beta-L-lyxo-4-hexulose; UDP-N-acetyl-beta-L-fucosamine; UDP-2-acetamido-2-deoxy-alpha-D-galacturonamide; UDP-2,3-dideoxy-2-acetamido-3-acetamidino-alpha-D-mannuronic acid; UDP-2-acetamido-4-(D-alanylamino)-2,4,6-trideoxy-alpha-D-glucopyranose; UDP-2-acetamido-4-(D-alanylamino)-2,4,6-trideoxy-alpha-D-mannopyranose; 2-Acetamido-4-(D-alanylamino)-2,4,6-trideoxy-D-mannopyranose; 5-N-Acetyl-7-N-(D-alanyl)-legionaminic acid; CMP-5-N-acetyl-7-N-(D-alanyl)-legionaminic acid; UDP-2,4-diacetamido-2,4,6-trideoxy-beta-L-idose; UDP-2,4-diacetamido-2,4,6-trideoxy-beta-L-gulose; 2,4-Diacetamido-2,4,6-trideoxy-beta-L-gulose; 5,7-Diacetamido-3,5,7,9-tetradeoxy-L-glycero-D-galacto-non-2-ulosonic acid; CMP-5,7-diacetamido-3,5,7,9-tetradeoxy-L-glycero-D-galacto-non-2-ulosonic acid; dTDP-3-acetamido-3,6-dideoxy-alpha-D-glucose; UDP-2-acetamido-2,6-dideoxy-beta-L-mannose; UDP-2-acetamido-2,6-dideoxy-beta-L-glucose; UDP-2-acetamido-2,6-dideoxy-alpha-D-galactose; UDP-2-acetamido-2,6-dideoxy-alpha-D-glucose; UDP-2,6-dideoxy-2-acetamidino-beta-L-galactose; UDP-4-amino-4,6-dideoxy-N-acetyl-beta-L-idosamine; GDP-N-formyl-alpha-D-perosamine; UDP-2-acetamido-4-amino-2,4,6-trideoxy-D-galactose; UDP-2-acetamido-2-deoxy-L-altruronic acid

Modules complete in this genome:
* dTDP-L-Rha biosynthesis, Glc-1P => dTDP-L-Rha (M00793)
* GDP-L-Fuc biosynthesis, GDP-Man => GDP-L-Fuc (M01016)

Related pathways:
* Amino sugar and nucleotide sugar metabolism
